One subsystem of Path2Models BMID000000141227, a genome-scale metabolic model of Coxiella burnetii (strain CbuG_Q212): 17 reactions and 25 genes.
The model assigns no subsystems; reactions are grouped by the KEGG pathway of their KEGG reaction, so a group may be only a fragment of its pathway. Arrows are two-way because the pipeline did not curate directions.

1. D-fructose-1,6-bisphosphate D-glyceraldehyde-3-phosphate-lyase (glycerone-phosphate-forming), EC 4.1.2.13
   D-fructofuranose 1,6-bisphosphate(4-) ⇌ D-glyceraldehyde 3-phosphate + glycerone phosphate  (intracellular)
   Genes: CbuG_0156 or CbuG_1498 or MetaCyc_GC8S_156_MONOMER
   KEGG R01068, R01070

2. 2-dehydro-3-deoxy-D-gluconate-6-phosphate D-glyceraldehyde-3-phosphate-lyase, EC 4.1.2.-, 4.1.2.14
   pyruvate + D-glyceraldehyde 3-phosphate ⇌ 2-dehydro-3-deoxy-6-phosphonato-D-gluconate(3-)  (intracellular)
   Genes: CbuG_0732
   KEGG R05605

3. ATP:2-dehydro-3-deoxy-D-gluconate 6-phosphotransferase, EC 2.7.1.45
   H(+) + 2-dehydro-3-deoxy-6-phosphonato-D-gluconate(3-) + ADP ⇌ ATP + 2-dehydro-3-deoxy-D-gluconate  (intracellular)
   Genes: CbuG_0787 or MetaCyc_GC8S_785_MONOMER
   KEGG R01541

4. 2-deoxy-D-ribose-5-phosphate acetaldehyde-lyase (D-glyceraldehyde-3-phosphate-forming), EC 4.1.2.4
   D-glyceraldehyde 3-phosphate + acetaldehyde ⇌ 2-deoxy-D-ribofuranose 5-phosphate(2-)  (intracellular)
   Genes: CbuG_0285 or MetaCyc_GC8S_285_MONOMER
   KEGG R01066

5. 2-deoxy-D-ribose 1-phosphate 1,5-phosphomutase, EC 5.4.2.7
   2-deoxy-alpha-D-ribose 1-phosphate(2-) ⇌ 2-deoxy-D-ribofuranose 5-phosphate(2-)  (intracellular)
   KEGG R02749

6. Sedoheptulose-7-phosphate:D-glyceraldehyde-3-phosphate glycolaldehyde transferase, EC 2.2.1.1
   sedoheptulose 7-phosphate(2-) + D-glyceraldehyde 3-phosphate ⇌ D-xylulose 5-phosphate(2-) + D-ribose 5-phosphate  (intracellular)
   Genes: CbuG_0163 or MetaCyc_GC8S_163_MONOMER
   KEGG R01641

7. ATP:D-ribose-5-phosphate diphosphotransferase, EC 2.7.6.1
   H(+) + AMP + 5-phosphoribosyl diphosphate ⇌ ATP + D-ribose 5-phosphate  (intracellular)
   Genes: CbuG_0204 or MetaCyc_GC8S_204_MONOMER
   KEGG R01049

8. D-ribose-5-phosphate aldose-ketose-isomerase, EC 5.3.1.20, 5.3.1.6
   D-ribulose 5-phosphate(2-) ⇌ D-ribose 5-phosphate  (intracellular)
   Genes: CbuG_0294 or MetaCyc_GC8S_294_MONOMER
   KEGG R01056

9. D-Ribose 1,5-phosphomutase, EC 5.4.2.2, 5.4.2.7
   alpha-D-ribose 1-phosphate(2-) ⇌ D-ribose 5-phosphate  (intracellular)
   Genes: CbuG_1711
   KEGG R01057

10. D-Ribulose-5-phosphate 3-epimerase, EC 5.1.3.1
   D-xylulose 5-phosphate(2-) ⇌ D-ribulose 5-phosphate(2-)  (intracellular)
   Genes: CbuG_0247 or MetaCyc_GC8S_247_MONOMER
   KEGG R01529

11. D-Fructose 6-phosphate:D-glyceraldehyde-3-phosphate glycolaldehyde transferase, EC 2.2.1.1
   D-xylulose 5-phosphate(2-) + D-erythrose 4-phosphate(2-) ⇌ D-glyceraldehyde 3-phosphate + beta-D-fructofuranose 6-phosphate(2-)  (intracellular)
   Genes: CbuG_0163 or MetaCyc_GC8S_163_MONOMER
   KEGG R01067, R01830

12. sedoheptulose-7-phosphate:D-glyceraldehyde-3-phosphate glyceronetransferase, EC 2.2.1.2
   D-erythrose 4-phosphate(2-) + beta-D-fructofuranose 6-phosphate(2-) ⇌ sedoheptulose 7-phosphate(2-) + D-glyceraldehyde 3-phosphate  (intracellular)
   Genes: CbuG_1328 or MetaCyc_GC8S_1326_MONOMER
   KEGG R01827, R08575

13. ATP:D-fructose-6-phosphate 1-phosphotransferase, EC 2.7.1.11
   H(+) + D-fructofuranose 1,6-bisphosphate(4-) + ADP ⇌ ATP + beta-D-fructofuranose 6-phosphate(2-)  (intracellular)
   Genes: CbuG_0736 or CbuG_1664 or CbuG_1498 or MetaCyc_GC8S_1661_MONOMER
   KEGG R00756, R04779

14. D-Fructose-1,6-bisphosphate 1-phosphohydrolase, EC 3.1.3.11
   H2O + D-fructofuranose 1,6-bisphosphate(4-) ⇌ beta-D-fructofuranose 6-phosphate(2-) + phosphate  (intracellular)
   Genes: CbuG_1498 or CbuG_0736 or CbuG_1664 or MetaCyc_GC8S_1496_MONOMER
   KEGG R00762, R04780

15. alpha-D-Glucose 6-phosphate ketol-isomerase, EC 5.3.1.9
   beta-D-fructofuranose 6-phosphate(2-) ⇌ alpha-D-glucose 6-phosphate(2-)  (intracellular)
   Genes: CbuG_1153 or MetaCyc_GC8S_1151_MONOMER
   KEGG R02740

16. alpha-D-Glucose 6-phosphate ketol-isomerase, EC 5.1.3.15, 5.3.1.9
   alpha-D-glucose 6-phosphate(2-) ⇌ beta-D-glucose 6-phosphate(2-)  (intracellular)
   Genes: CbuG_1153
   KEGG R02739

17. ADP:D-fructose-6-phosphate 1-phosphotransferase, EC 2.7.1.146
   H(+) + AMP + D-fructofuranose 1,6-bisphosphate(4-) ⇌ ADP + beta-D-fructofuranose 6-phosphate(2-)  (intracellular)
   Genes: CbuG_0736 or CbuG_1498 or CbuG_1664
   KEGG R05805, R09084

Subsystem: Pentose phosphate pathway